# Riboflavin metabolism - Escherichia coli O157:H7 Xuzhou21 (EHEC)
KEGG pathway elx00740
Organism: Escherichia coli O157:H7 Xuzhou21 (EHEC) (Prokaryotes > Bacteria > Enterobacteria > Escherichia)
Genes are placed on KEGG's reference pathway by orthology. The organism may not use every step.
Class: Metabolism > Metabolism of cofactors and vitamins

[Riboflavin biosynthesis, plants and bacteria, GTP => riboflavin/FMN/FAD (module M00125, complete in this genome)]
1) GTP => 2,5-Diamino-6-(5-phospho-D-ribosylamino)pyrimidin-4(3H)-one. GTP + 4 H2O <=> Formate + 2,5-Diamino-6-(5-phospho-D-ribosylamino)pyrimidin-4(3H)-one + 2 Orthophosphate (R00425, EC 3.5.4.25). Catalysed by GTP cyclohydrolase II: ribA (CDCO157_1769).
2) 2,5-Diamino-6-(5-phospho-D-ribosylamino)pyrimidin-4(3H)-one => 5-Amino-6-(5'-phosphoribosylamino)uracil. 2,5-Diamino-6-(5-phospho-D-ribosylamino)pyrimidin-4(3H)-one + H2O <=> 5-Amino-6-(5'-phosphoribosylamino)uracil + Ammonia (R03459, EC 3.5.4.26). Catalysed by diaminohydroxyphosphoribosylaminopyrimidine deaminase / 5-amino-6-(5-phosphoribosylamino)uracil reductase: ribD (CDCO157_0455).
3) 5-Amino-6-(5'-phosphoribosylamino)uracil => 5-Amino-6-(5'-phospho-D-ribitylamino)uracil. 5-Amino-6-(5'-phospho-D-ribitylamino)uracil + NADP+ <=> 5-Amino-6-(5'-phosphoribosylamino)uracil + NADPH + H+ (R03458, EC 1.1.1.193). Catalysed by diaminohydroxyphosphoribosylaminopyrimidine deaminase / 5-amino-6-(5-phosphoribosylamino)uracil reductase: ribD.
4) 5-Amino-6-(5'-phospho-D-ribitylamino)uracil => 5-Amino-6-(1-D-ribitylamino)uracil. 5-Amino-6-(5'-phospho-D-ribitylamino)uracil + H2O <=> 5-Amino-6-(1-D-ribitylamino)uracil + Orthophosphate (R07280, EC 3.1.3.104). Catalysed by FMN hydrolase / 5-amino-6-(5-phospho-D-ribitylamino)uracil phosphatase: CDCO157_0900; FMN hydrolase / 5-amino-6-(5-phospho-D-ribitylamino)uracil phosphatase: CDCO157_4480.
5) New starting compound: D-Ribulose 5-phosphate => L-3,4-Dihydroxybutan-2-one 4-phosphate. D-Ribulose 5-phosphate <=> L-3,4-Dihydroxybutan-2-one 4-phosphate + Formate (R07281, EC 4.1.99.12). Catalysed by 3,4-dihydroxy 2-butanone 4-phosphate synthase: ribB (CDCO157_3670).
6) 5-Amino-6-(1-D-ribitylamino)uracil + L-3,4-Dihydroxybutan-2-one 4-phosphate => 6,7-Dimethyl-8-(D-ribityl)lumazine. 5-Amino-6-(1-D-ribitylamino)uracil + L-3,4-Dihydroxybutan-2-one 4-phosphate <=> 6,7-Dimethyl-8-(D-ribityl)lumazine + 2 H2O + Orthophosphate (R04457, EC 2.5.1.78). Catalysed by 6,7-dimethyl-8-ribityllumazine synthase: ribH (CDCO157_0456).
7) 6,7-Dimethyl-8-(D-ribityl)lumazine => Riboflavin. 2 6,7-Dimethyl-8-(D-ribityl)lumazine <=> Riboflavin + 5-Amino-6-(1-D-ribitylamino)uracil (R00066, EC 2.5.1.9). Catalysed by riboflavin synthase: CDCO157_2205.
8) Riboflavin => FMN. ATP + Riboflavin <=> ADP + FMN (R00549, EC 2.7.1.26). Catalysed by riboflavin kinase / FMN adenylyltransferase: CDCO157_0026.
9) FMN => FAD. ATP + FMN <=> Diphosphate + FAD (R00161, EC 2.7.7.2). Catalysed by riboflavin kinase / FMN adenylyltransferase: CDCO157_0026.

[Further reactions]
  FMN => Riboflavin. FMN + H2O <=> Riboflavin + Orthophosphate (R00548, EC 3.1.3.102, 3.1.3.2). Catalysed by 4-phytase / acid phosphatase: CDCO157_1101; acid phosphatase (class B): aphA (CDCO157_4721); FMN hydrolase / 5-amino-6-(5-phospho-D-ribitylamino)uracil phosphatase: CDCO157_0900; FMN hydrolase / 5-amino-6-(5-phospho-D-ribitylamino)uracil phosphatase: CDCO157_4480.
  Riboflavin => Reduced riboflavin. Reduced riboflavin + NADP+ <=> Riboflavin + NADPH + H+ (R05707, EC 1.5.1.41). Catalysed by NAD(P)H-flavin reductase: fre (CDCO157_4510).
  FMN => Reduced FMN. Reduced FMN + NAD+ <=> FMN + NADH + H+ (R05705, EC 1.5.1.41). Catalysed by NAD(P)H-flavin reductase: fre.
  Dimethylallyl phosphate + Reduced FMN => Prenylated FMNH2. Dimethylallyl phosphate + Reduced FMN <=> Prenylated FMNH2 + Orthophosphate (R11225, EC 2.5.1.129). Catalysed by flavin prenyltransferase: CDCO157_2959, CDCO157_3353.
  FMN => Reduced FMN. Reduced FMN + NADP+ <=> FMN + NADPH + H+ (R05706, EC 1.5.1.38). Catalysed by FMN reductase: CDCO157_0996.
  Riboflavin => Reduced riboflavin. Reduced riboflavin + NAD+ <=> Riboflavin + NADH + H+ (R09750, EC 1.5.1.41). Catalysed by NAD(P)H-flavin reductase: fre.
  Dimethylallyl diphosphate => Dimethylallyl phosphate. Dimethylallyl diphosphate + H2O <=> Dimethylallyl phosphate + Orthophosphate (R12896, EC 3.6.1.-). Catalysed by ADP-ribose diphosphatase: nudF (CDCO157_3663); phosphatase NudJ: CDCO157_1538.
  Prenol => Dimethylallyl phosphate. Prenol + ATP <=> Dimethylallyl phosphate + ADP (R12897, EC 2.7.1.-). Catalysed by hydroxyethylthiazole kinase: CDCO157_2684.

[Modules complete in this genome]
  Riboflavin biosynthesis, plants and bacteria, GTP => riboflavin/FMN/FAD (M00125)
